De Novo Triacylglycerol Biosynthesis TG(18:3(9Z,12Z,15Z)/20:0/22:5(7Z,10Z,13Z,16Z,19Z)) (SMP0091145, PW092165)

Organism: Rattus norvegicus
Category: Metabolic

Summary
A triglyceride (TG, triacylglycerol, TAG, or triacylglyceride) is an ester derived from glycerol and three fatty acids. Triglycerides are the main constituents of body fat in humans and other animals, as well as vegetable fat. They are also present in the blood to enable the bidirectional transference of adipose fat and blood glucose from the liver, and are a major component of human skin oils (Wikipedia). De novo biosynthesis of triglycerides is also known as the phosphatidic acid pathway, and it is mainly associated with the liver and adipose tissue. All membrane-localized enzymes are coloured dark green in the image. First, dihydroxyacetone phosphate (or glycerone phosphate) from glycolysis is used by the cytosolic enzyme glycerol-3-phosphate dehydrogenase [NAD(+)] to synthesize sn-glycerol 3-phosphate. Second, the mitochondrial outer membrane enzyme glycerol-3-phosphate acyltransferase esterifies an acyl-group to the sn-1 position of sn-glycerol 3-phosphate to form 1-acyl-sn-glycerol 3-phosphate (lysophosphatidic acid or LPA). The next three steps are localized to the endoplasmic reticulum membrane. The enzyme 1-acyl-sn-glycerol-3-phosphate acyltransferase converts LPA into phosphatidic acid (1,2-diacyl-sn-glycerol 3-phosphate) by esterifying an acyl-group to the sn-2 position of the glycerol backbone. Next, magnesium-dependent phosphatidate phosphatase catalyzes the conversion of phosphatidic acid into diacylglycerol. Last, the enzyme diacylglycerol O-acyltransferase synthesizes triacylglycerol from diacylglycerol and a fatty acyl-CoA.

Reactions
1. NADH + Dihydroxyacetone phosphate + Hydrogen Ion => NAD + Glycerol 3-phosphate; catalysed by Glycerol-3-phosphate dehydrogenase [NAD(+)], cytoplasmic (Gpd1l)
2. alpha-Linolenoyl-CoA + Glycerol 3-phosphate => Coenzyme A + LPA(18:3(9Z,12Z,15Z)/0:0); catalysed by Glycerol-3-phosphate acyltransferase 2, mitochondrial (Gpat2)
3. Transport: LPA(18:3(9Z,12Z,15Z)/0:0) [Mitochondrial Outer Membrane] => LPA(18:3(9Z,12Z,15Z)/0:0) [Endoplasmic Reticulum Membrane]
4. Eicosanoyl-CoA + LPA(18:3(9Z,12Z,15Z)/0:0) => Coenzyme A + PA(18:3(9Z,12Z,15Z)/20:0); catalysed by 1-acylglycerol-3-phosphate O-acyltransferase 1
5. Water + PA(18:3(9Z,12Z,15Z)/20:0) => DG(18:3(9Z,12Z,15Z)/20:0/0:0) + Phosphate; catalysed by Lipin 2
6. Clupanodonoyl-CoA + DG(18:3(9Z,12Z,15Z)/20:0/0:0) => Coenzyme A + TG(18:3(9Z,12Z,15Z)/20:0/22:5(7Z,10Z,13Z,16Z,19Z)); catalysed by Diacylglycerol O-acyltransferase (Dgat1)

Linked pathways
Glycolysis via Dihydroxyacetone phosphate

Proteins
Glycerol-3-phosphate dehydrogenase [NAD(+)] (Gpd1l, D3ZAP9); Glycerol-3-phosphate acyltransferase 2, mitochondrial (Gpat2, D3ZI76); 1-acylglycerol-3-phosphate O-acyltransferase 1; Lipin 2; Diacylglycerol O-acyltransferase 1 (Dgat1, Q9ERM3)

Metabolites
Clupanodonoyl-CoA; Coenzyme A; DG(18:3(9Z,12Z,15Z)/20:0/0:0); Dihydroxyacetone phosphate; Eicosanoyl-CoA; Glycerol 3-phosphate; Hydrogen Ion; LPA(18:3(9Z,12Z,15Z)/0:0); NAD; NADH; PA(18:3(9Z,12Z,15Z)/20:0); Phosphate; TG(18:3(9Z,12Z,15Z)/20:0/22:5(7Z,10Z,13Z,16Z,19Z)); Water; alpha-Linolenoyl-CoA